A KEGG organism pathway
Organism: Helicobacter pylori HUP-B14 (Prokaryotes > Bacteria > Campylobacterota > Helicobacter)
Projected from a reference pathway through KEGG orthologs, so not all of it need apply to this organism.

[Reactions]
Hydrogen sulfide => L-Cysteine. O-Acetyl-L-serine + Hydrogen sulfide <=> L-Cysteine + Acetate (R00897, EC 2.5.1.47). Catalysed by cysteine synthase: HPB14_00525.

The pathway described above: Sulfur cycle - Helicobacter pylori HUP-B14
KEGG pathway hcn01320
Class: Pathway map

[Modules complete in this genome]
Cysteine biosynthesis, serine => cysteine (M00021)
